Escherichia coli (SysBioChalmers/MESBcourse), a genome-scale metabolic model of Escherichia coli: subsystems with one or two reactions

1. 3-oxoadipyl-CoA thiolase, EC 2.3.1.16, 2.3.1.174
   CoA + 3-Oxoadipyl-CoA → Acetyl-CoA + Succinyl-CoA  (cytoplasm)
   Genes: ECBD_0878
Subsystem: Benzoate degradation

1. 6 aminopenicillanic acid transport via outer membrane porin
   6 Aminopenicillanic acid [extracellular] ⇌ 6 Aminopenicillanic acid [periplasm]
   Genes: ECBD_3378 or ECBD_2666 or ECBD_2247 or ompC
2. Penicillin transport via outer membrane porin
   Penicillin G [extracellular] ⇌ Penicillin G [periplasm]
   Genes: ECBD_3378 or ECBD_2666 or ECBD_2247 or ompC
Subsystem: penicillin breakdown

1. adenylate kinase
   ATP + dAMP ⇌ ADP + dADP  (cytoplasm)
   Genes: ECBD_3182
Subsystem: purine metabolism

1. 2,4-dihydroxyhept-2-ene-1,7-dioic acid aldolase, EC 4.1.2, 4.1.2.52
   2,4-Dihydroxyhept-2-enedioate → Pyruvate + Succinic semialdehyde  (cytoplasm)
   Genes: ECBD_3671 and ECBD_1414
Subsystem: Alternate Carbon metabolism

1. 2-oxo-hept-3-ene-1,7-dioate hydratase, EC 4.2.1.-
   2-Oxohept-3-ene-1,7-dioate + H2O → 2,4-Dihydroxyhept-2-enedioate  (cytoplasm)
   Genes: ECBD_3670
Subsystem: Tyrosine metabolism

1. Pseudouridylate synthase
   2 H+ + alpha-D-Ribose 5-phosphate + Uracil → H2O + Pseudouridine 5-phosphate  (cytoplasm)
   Genes: ECBD_1090
Subsystem: Translation

1. Salmochelin S4 Fe III transport via ton system extracellular
   H+ [periplasm] + Salmochelin-S4-Fe-III [extracellular] → H+ [cytoplasm] + Salmochelin-S4-Fe-III [periplasm]
   Genes: (ECBD_3072 and ECBD_2370 and ECBD_0734 and ECBD_0733) or (ECBD_1503 and ECBD_2370 and ECBD_0734 and ECBD_0733)
Subsystem: Transport Outer Membrane

1. tryptophan transaminase, EC 2.6.1.27
   2-Oxoglutarate + L-Tryptophan ⇌ L-Glutamate + Indolepyruvate  (cytoplasm)
   Genes: ECBD_3979 or ECBD_3979
Subsystem: Tryptophan metabolism

1. urocanate hydratase
   H2O + Urocanate → 4-Imidazolone-5-propanoate  (cytoplasm) Closed in the default model.
Subsystem: Histidine metabolism